One subsystem of AGORA2 Escherichia coli TW14425, a genome-scale metabolic model of Escherichia coli TW14425, version 2.01: 33 reactions and 42 genes.

reaction | equation | compartment | EC | gene rule | PMID
6-phospho-beta-glucosidase | Water + Salicin 6-phosphate -> 2-(Hydroxymethyl)phenol + D-Glucose 6-phosphate | cytosol | 3.2.1.86 | TW14425_RS0118585 or TW14425_RS0101005 or TW14425_RS0115605 | -
alpha-D-Glucose 6-phosphate ketol-isomerase | D-Glucose 6-phosphate <-> beta-D-glucose 6-phosphate | cytosol | 5.3.1.9 | TW14425_RS0114405 | -
beta-D-Glucose 6-phosphate ketol-isomerase | beta-D-glucose 6-phosphate <-> D-Fructose 6-phosphate | cytosol | 5.3.1.9 | TW14425_RS0114405 | -
Phosphofructokinase | ATP + D-Fructose 6-phosphate -> ADP + D-Fructose 1,6-bisphosphate + proton | cytosol | 2.7.1.11 | 913087.3.141_22.peg or 913087.3.3280_23.peg | -
Fructose-Bisphosphate Aldolase | D-Fructose 1,6-bisphosphate <-> Dihydroxyacetone phosphate + Glyceraldehyde 3-phosphate | cytosol | 4.1.2.13 | 913087.3.3781_5.peg or 913087.3.4055_4.peg | -
Triose-Phosphate Isomerase | Dihydroxyacetone phosphate <-> Glyceraldehyde 3-phosphate | cytosol | 5.3.1.1 | 913087.3.138_45.peg | -
Glyceraldehyde-3-Phosphate Dehydrogenase | Glyceraldehyde 3-phosphate + Nicotinamide adenine dinucleotide + hydrogenphosphate <-> 3-Phospho-D-glyceroyl phosphate + proton + Nicotinamide adenine dinucleotide - reduced | cytosol | 1.2.1.12, 1.2.1.59 | 913087.3.323_11.peg | -
Acylphosphatase | 3-Phospho-D-glyceroyl phosphate + Water -> 3-Phospho-D-glycerate + proton + hydrogenphosphate | cytosol | 3.6.1.7 | TW14425_RS0103880 | -
Phosphoglycerate Kinase | 3-Phospho-D-glycerate + ATP <-> 3-Phospho-D-glyceroyl phosphate + ADP | cytosol | 2.7.2.3 | 913087.3.3782_30.peg | -
Phosphoglycerate Mutase | D-Glycerate 2-phosphate <-> 3-Phospho-D-glycerate | cytosol | 5.4.2.1, 5.4.2.11, 5.4.2.12 | 913087.3.2292_33.peg or 913087.3.3028_34.peg or 913087.3.62_33.peg | -
Fructose-Bisphosphatase | D-Fructose 1,6-bisphosphate + Water -> D-Fructose 6-phosphate + hydrogenphosphate | cytosol | 3.1.3.11 | 913087.3.132_10.peg or 913087.3.2459_8.peg or 913087.3.3791_10.peg | -
Glucose-6-Phosphate Isomerase | D-Glucose 6-phosphate <-> D-Fructose 6-phosphate | cytosol | 5.3.1.9 | 913087.3.2898_27.peg | -
phosphoglucomutase | beta D-Glucose 1-phosphate <-> beta-D-glucose 6-phosphate | cytosol | 5.4.2.2 | TW14425_RS0101940 | -
Phosphoglucomutase | D-Glucose 1-phosphate <-> D-Glucose 6-phosphate | cytosol | 5.4.2.2, 5.4.2.5, 5.4.2.8 | TW14425_RS0124385 | -
Salicin 6 phosphate glucohydrolase | Water + Salicin 6-phosphate -> 2-(Hydroxymethyl)phenol + beta-D-glucose 6-phosphate | cytosol | 3.2.1.86 | TW14425_RS0112935 or (TW14425_RS0118585 or TW14425_RS0115605 or TW14425_RS0101005) | -
Arbutin 6-phosphate glucohydrolase | Arbutin 6-phosphate + Water -> D-Glucose 6-phosphate + Hydroquinone | cytosol | 3.2.1.86 | TW14425_RS0118585 or TW14425_RS0115605 or TW14425_RS0101005 | -
Arbutin 6-phosphate glucohydrolase | Arbutin 6-phosphate + Water -> beta-D-glucose 6-phosphate + Hydroquinone | cytosol | 3.2.1.86 | TW14425_RS0112935 or (TW14425_RS0115605 or TW14425_RS0101005 or TW14425_RS0118585) | -
Acetyl Coenzyme A Synthetase | Acetate + ATP + Coenzyme A -> Acetyl-CoA + AMP + Diphosphate | cytosol | 6.2.1.1 | TW14425_RS0114645 | -
pyruvate dehydrogenase (dihydrolipoamide) reversible | S-Acetyldihydrolipoamide + Coenzyme A <-> Acetyl-CoA + dihydrolipoamide | cytosol | 2.3.1.12 | TW14425_RS0110840 | -
pyruvate dehydrogenase (dihydrolipoamide dehydrogenase) | dihydrolipoamide + Nicotinamide adenine dinucleotide -> proton + lipoamide + Nicotinamide adenine dinucleotide - reduced | cytosol | 1.8.1.4 | TW14425_RS0110835 or TW14425_RS0110835 or TW14425_RS0122920 | -
alcohol dehydrogenase (ethanol) | Ethanol + Nicotinamide adenine dinucleotide <-> Acetaldehyde + proton + Nicotinamide adenine dinucleotide - reduced | cytosol | 1.1.1.1, 1.1.1.71 | TW14425_RS0120475 or TW14425_RS0102470 or TW14425_RS0112400 or TW14425_RS0117320 or TW14425_RS0101300 | -
6-phospho-beta-glucosidase | 6-Phospho-beta-D-glucosyl-(1,4)-D-glucose + Water -> D-Glucose 6-phosphate + D-glucose | cytosol | 3.2.1.86 | TW14425_RS0115605 or TW14425_RS0101005 or TW14425_RS0118585 | -
aldose 1-epimerase (glucose), reversible | beta D-glucose <-> D-glucose | cytosol | 5.1.3.3 | TW14425_RS0100310 | -
Hexokinase (D-Glucose:ATP) | ATP + D-glucose -> ADP + D-Glucose 6-phosphate + proton | cytosol | 2.7.1.1, 2.7.1.2 | TW14425_RS0105915 | -
Enolase | D-Glycerate 2-phosphate <-> Water + Phosphoenolpyruvate | cytosol | 4.2.1.11 | 913087.3.2673_3.peg | -
Pyruvate Kinase | ADP + proton + Phosphoenolpyruvate -> ATP + Pyruvate | cytosol | 2.7.1.40 | 913087.3.3328_36.peg or 913087.3.3952_36.peg | -
L-Lactate Dehydrogenase | L-lactate + Nicotinamide adenine dinucleotide <-> proton + Nicotinamide adenine dinucleotide - reduced + Pyruvate | cytosol | 1.1.1.27 | TW14425_RS0115000 | -
phosphoenolpyruvate synthase | ATP + Water + Pyruvate -> AMP + 2 proton + Phosphoenolpyruvate + hydrogenphosphate | cytosol | 2.7.9.2 | TW14425_RS0116395 | -
fructose-1-phosphate kinase | ATP + D-Fructose 1-phosphate -> ADP + D-Fructose 1,6-bisphosphate + proton | cytosol | 2.7.1.56 | TW14425_RS0118090 and unknown gene | -
Glucose-1-phosphatase, irreversible | D-Glucose 1-phosphate + Water -> D-glucose + hydrogenphosphate | cytosol | - | TW14425_RS0103715 | -
glucose-1-phosphate adenylyltransferase | ATP + D-Glucose 1-phosphate + proton -> ADP alpha-D-glucoside(2-) + Diphosphate | cytosol | 2.7.7.27 | TW14425_RS0106880 and unknown gene | -
ATPD-glucose 6-phosphotransferase | ATP + beta D-glucose -> ADP + beta-D-glucose 6-phosphate + proton | cytosol | 2.7.1.1 | TW14425_RS0105915 | -
Phosphofructokinase | ATP + D-Tagatose 6-phosphate -> ADP + proton + D-Tagatose 1,6-biphosphate | cytosol | 2.7.1.11 | (unknown gene and TW14425_RS0118090) or TW14425_RS0100710 | -

Subsystem: Glycolysis/gluconeogenesis